Cardiolipin Biosynthesis CL(18:0/22:6(4Z,7Z,10Z,13Z,16Z,19Z)/22:5(4Z,7Z,10Z,13Z,16Z)/18:0) (SMP0069855, PW070869)

Organism: Mus musculus
Category: Metabolic

Description:
Cardiolipin (CL) is an important component of the inner mitochondrial membrane where it constitutes about 20% of the total lipid composition. It is essential for the optimal function of numerous enzymes that are involved in mitochondrial energy metabolism (Wikipedia). Cardiolipin biosynthesis occurs mainly in the mitochondria, but there also exists an alternative synthesis route for CDP-diacylglycerol that takes place in the endoplasmic reticulum. This second route may supplement this pathway. All membrane-localized enzymes are coloured dark green in the image. First, dihydroxyacetone phosphate (or glycerone phosphate) from glycolysis is used by the cytosolic enzyme glycerol-3-phosphate dehydrogenase [NAD(+)] to synthesize sn-glycerol 3-phosphate. Second, the mitochondrial outer membrane enzyme glycerol-3-phosphate acyltransferase esterifies an acyl-group to the sn-1 position of sn-glycerol 3-phosphate to form 1-acyl-sn-glycerol 3-phosphate (lysophosphatidic acid or LPA). Third, the enzyme 1-acyl-sn-glycerol-3-phosphate acyltransferase converts LPA into phosphatidic acid (PA or 1,2-diacyl-sn-glycerol 3-phosphate) by esterifying an acyl-group to the sn-2 position of the glycerol backbone. PA is then transferred to the inner mitochondrial membrane to continue cardiolipin synthesis. Fourth, magnesium-dependent phosphatidate cytidylyltransferase catalyzes the conversion of PA into CDP-diacylglycerol. Fifth, CDP-diacylglycerol--glycerol-3-phosphate 3-phosphatidyltransferase synthesizes phosphatidylglycerophosphate (PGP). Sixth, phosphatidylglycerophosphatase and protein-tyrosine phosphatase dephosphorylates PGP to form phosphatidylglycerol (PG). Last, cardiolipin synthase catalyzes the synthesis of cardiolipin by transferring a phosphatidyl group from a second CDP-diacylglycerol to PG. It requires a divalent metal cation cofactor.

Steps:
1. NADH + Dihydroxyacetone phosphate + Hydrogen Ion => NAD + Glycerol 3-phosphate; catalyst: Glycerol-3-phosphate dehydrogenase [NAD(+)], cytoplasmic (Gpd1)
2. Stearoyl-CoA + Glycerol 3-phosphate => Coenzyme A + LPA(18:0/0:0); catalyst: Glycerol-3-phosphate acyltransferase 1, mitochondrial (Gpam)
3. Docosahexaenoyl-CoA + LPA(18:0/0:0) => Coenzyme A + PA(18:0/22:6(4Z,7Z,10Z,13Z,16Z,19Z)); catalyst: 1-acyl-sn-glycerol-3-phosphate acyltransferase epsilon (Agpat5)
4. Transport: PA(18:0/22:6(4Z,7Z,10Z,13Z,16Z,19Z)) [Mitochondrial Outer Membrane] => PA(18:0/22:6(4Z,7Z,10Z,13Z,16Z,19Z)) [Mitochondrial Inner Membrane]
5. Cytidine triphosphate + PA(18:0/22:6(4Z,7Z,10Z,13Z,16Z,19Z)) => CDP-DG(18:0/22:6(4Z,7Z,10Z,13Z,16Z,19Z)) + Pyrophosphate; catalyst: Phosphatidate cytidylyltransferase 2 (Cds2); EC 2.7.7.41
6. CDP-DG(18:0/22:6(4Z,7Z,10Z,13Z,16Z,19Z)) + Glycerol 3-phosphate => Cytidine monophosphate + PGP(18:0/22:6(4Z,7Z,10Z,13Z,16Z,19Z)); catalyst: CDP-diacylglycerol--glycerol-3-phosphate 3-phosphatidyltransferase, mitochondrial (Pgs1); EC 2.7.8.5
7. Water + PGP(18:0/22:6(4Z,7Z,10Z,13Z,16Z,19Z)) => PG(18:0/22:6(4Z,7Z,10Z,13Z,16Z,19Z)) + Phosphate; catalyst: Phosphatidylglycerophosphatase and protein-tyrosine phosphatase 1 (Ptpmt1)
8. CDP-DG(22:5(4Z,7Z,10Z,13Z,16Z)/18:0) + PG(18:0/22:6(4Z,7Z,10Z,13Z,16Z,19Z)) => Cytidine monophosphate + CL(18:0/22:6(4Z,7Z,10Z,13Z,16Z,19Z)/22:5(4Z,7Z,10Z,13Z,16Z)/18:0); catalyst: Cardiolipin synthase (CMP-forming) (Crls1)

Linked pathways:
Glycolysis via Dihydroxyacetone phosphate

Proteins:
Glycerol-3-phosphate acyltransferase 1, mitochondrial (Gpam, Q61586); Phosphatidylglycerophosphatase and protein-tyrosine phosphatase 1 (Ptpmt1, Q66GT5); CDP-diacylglycerol--glycerol-3-phosphate 3-phosphatidyltransferase, mitochondrial (Pgs1, Q8BHF7); Phosphatidate cytidylyltransferase 2 (Cds2, Q99L43); 1-acyl-sn-glycerol-3-phosphate acyltransferase epsilon (Agpat5, Q9D1E8); Cardiolipin synthase (CMP-forming) (Crls1, Q80ZM8); Glycerol-3-phosphate dehydrogenase [NAD(+)], cytoplasmic (Gpd1, P13707)

Metabolites:
CDP-DG(18:0/22:6(4Z,7Z,10Z,13Z,16Z,19Z)); CDP-DG(22:5(4Z,7Z,10Z,13Z,16Z)/18:0); CL(18:0/22:6(4Z,7Z,10Z,13Z,16Z,19Z)/22:5(4Z,7Z,10Z,13Z,16Z)/18:0); Coenzyme A; Cytidine monophosphate; Cytidine triphosphate; Dihydroxyacetone phosphate; Docosahexaenoyl-CoA; Glycerol 3-phosphate; Hydrogen Ion; LPA(18:0/0:0); NAD; NADH; PA(18:0/22:6(4Z,7Z,10Z,13Z,16Z,19Z)); PG(18:0/22:6(4Z,7Z,10Z,13Z,16Z,19Z)); PGP(18:0/22:6(4Z,7Z,10Z,13Z,16Z,19Z)); Phosphate; Pyrophosphate; Stearoyl-CoA; Water